One subsystem of SRR9206339.asm1 (Gibbons-Lab/2021_microbiome_course_data), a genome-scale metabolic model of an organism or community that the file does not name: 12 reactions and 10 genes.
The model file names no subsystems; reactions are grouped by the subsystem or pathway that their identifiers have in BiGG, VMH, KEGG or MetaCyc, so a group may be only a fragment of its pathway.

1. Glucose 6-phosphate dehydrogenase, EC 1.1.1.363, 1.1.1.49
   D-Glucose 6-phosphate + Nicotinamide adenine dinucleotide phosphate <=> 6-phospho-D-glucono-1,5-lactone + H+ + Nicotinamide adenine dinucleotide phosphate - reduced  (cytosol)

2. 6-phosphogluconolactonase, EC 3.1.1.31
   6-phospho-D-glucono-1,5-lactone + H2O => 6-Phospho-D-gluconate + H+  (cytosol)
   Genes: k141_45_87

3. 6-phosphogluconate dehydratase, EC 4.2.1.12
   6-Phospho-D-gluconate => 2-Dehydro-3-deoxy-D-gluconate 6-phosphate + H2O  (cytosol)
   Genes: k141_27_31

4. 2-dehydro-3-deoxy-phosphogluconate aldolase, EC 4.1.2.14, 4.1.2.55
   2-Dehydro-3-deoxy-D-gluconate 6-phosphate => Glyceraldehyde 3-phosphate + Pyruvate  (cytosol)

5. Transaldolase, EC 2.2.1.2
   Glyceraldehyde 3-phosphate + Sedoheptulose 7-phosphate <=> D-Erythrose 4-phosphate + D-Fructose 6-phosphate  (cytosol)
   Genes: k141_46_1

6. Sedoheptulose 1,7-bisphosphate D-glyceraldehyde-3-phosphate-lyase, EC 4.1.2.13
   Sedoheptulose 1,7-bisphosphate <=> Dihydroxyacetone phosphate + D-Erythrose 4-phosphate  (cytosol)
   Genes: k141_44_292

7. Transketolase, EC 2.2.1.1
   D-Erythrose 4-phosphate + D-Xylulose 5-phosphate <=> D-Fructose 6-phosphate + Glyceraldehyde 3-phosphate  (cytosol)
   Genes: k141_41_5

8. Transketolase, EC 2.2.1.1
   Alpha-D-Ribose 5-phosphate + D-Xylulose 5-phosphate <=> Glyceraldehyde 3-phosphate + Sedoheptulose 7-phosphate  (cytosol)
   Genes: k141_41_5

9. Phosphofructokinase (s7p), EC 2.7.1.11
   ATP + Sedoheptulose 7-phosphate => ADP + H+ + Sedoheptulose 1,7-bisphosphate  (cytosol)
   Genes: k141_2_85 or k141_74_131

10. Glucose 6 phosphate isomerase, EC 5.1.3.15, 5.3.1.9
   D-Glucose 6-phosphate <=> Beta D glucose 6 phosphate  (cytosol)
   Genes: k141_2_188

11. Ribose-5-phosphate isomerase, EC 5.3.1.6
   Alpha-D-Ribose 5-phosphate <=> D-Ribulose 5-phosphate  (cytosol)
   Genes: k141_75_46

12. Ribulose 5-phosphate 3-epimerase, EC 5.1.3.1
   D-Ribulose 5-phosphate <=> D-Xylulose 5-phosphate  (cytosol)
   Genes: k141_75_17

Subsystem: Pentose phosphate pathway